One subsystem of B_producta (DriesClose/Validation-PaRMMoSaHN), a genome-scale metabolic model of an organism or community that the file does not name: 12 reactions and 7 genes.

- NADP + 5-10-Methylenetetrahydrofolate ⇌ NADPH + 5-10-Methenyltetrahydrofolate in the cytosol. 5,10-methylenetetrahydrofolate:NADP+ oxidoreductase (EC 1.5.1.5), encoded by OCPOBL_05590.
- H2O + 5-10-Methenyltetrahydrofolate ⇌ H+ + 10-Formyltetrahydrofolate in the cytosol. 5,10-Methenyltetrahydrofolate 5-hydrolase(decyclizing) (EC 3.5.4.9), encoded by OCPOBL_05590.
- H+ + NADPH + 5-10-Methylenetetrahydrofolate → NADP + 5-Methyltetrahydrofolate in the cytosol. 5-methyltetrahydrofolate:NADP+ oxidoreductase (EC 1.5.1.20, 1.1.1.171), no gene assigned.
- H+ + 5-Methyltetrahydrofolate + Corrinoid ⇌ Tetrahydrofolate + Methylcorrinoid in the cytosol. 5-Methyltetrahydrofolate:Corrinoid Co-methyltransferase (EC 2.1.1.258), no gene assigned.
- ATP + Formate + Tetrahydrofolate → Phosphate + ADP + 10-Formyltetrahydrofolate in the cytosol. Formate:tetrahydrofolate ligase (ADP-forming) (EC 6.3.4.3), encoded by OCPOBL_15075.
- 2 H+ + Acetyl-CoA + Corrinoid ⇌ CoA + Methylcorrinoid + CO in the cytosol. acetyl-CoA:corrinoid protein O-acetyltransferase (EC 2.3.1.169), encoded by OCPOBL_05550.
- H2O + 2 Oxidizedferredoxin + CO ⇌ 3 H+ + CO2 + 2 Reducedferredoxin in the cytosol. carbon-monoxide,water:ferredoxin oxidoreductase (EC 1.2.7.4), encoded by OCPOBL_05540 or OCPOBL_06090 or OCPOBL_06965.
- 2 H+ + 5-10-Methylenetetrahydrofolate + 2 Reducedferredoxin → 5-Methyltetrahydrofolate + 2 Oxidizedferredoxin in the cytosol. 5-methyltetrahydrofolate:ferredoxin oxidoreductase (EC 1.5.7.1), no gene assigned.
- H+ + CO2 + 2 Reducedferredoxin → Formate + 2 Oxidizedferredoxin in the cytosol. formate dehydrogenase (ferredoxin) (EC 1.17.99.7), encoded by OCPOBL_04305.
- H+ + Formate → CO2 + H2 in the cytosol. formate dehydrogenase (hydrogenase) (EC 1.17.99.7), encoded by OCPOBL_04305.
- H+ + NADH + 5-10-Methylenetetrahydrofolate → NAD + 5-Methyltetrahydrofolate in the cytosol. 5-methyltetrahydrofolate:NAD+ oxidoreductase (EC 1.5.1.20, 1.1.1.171), no gene assigned.
- H+ + Acetyl-CoA + H4MPT → CoA + CO + 5-Methyl-H4MPT in the cytosol. carbon monoxide dehydrogenase/acetyl-CoA synthase (CODH/ACS) (EC 2.3.1.169), encoded by OCPOBL_05540 or OCPOBL_06090 or OCPOBL_06965 or OCPOBL_05550. Closed in the default model.

Subsystem: LWP-GS